BO (cumbof/muODE): pyrimidine ribonucleosides salvage III
Organism: an organism or community that the file does not name
3 reactions and 1 gene.

- H2O + Uridine <-> Uracil + D-Ribose in the cytosol. Uridine ribohydrolase (EC 3.2.2.3), encoded by CP012938_1_4723.
- H2O + Uridine <-> Uracil + beta-D-Ribofuranose in the cytosol. Uridine ribohydrolase (EC 3.2.2.3), encoded by CP012938_1_4723.
- H2O + Cytidine <-> D-Ribose + Cytosine in the cytosol. Cytidine ribohydrolase (EC 3.2.2.3), encoded by CP012938_1_4723.